Path2Models BMID000000141041: Atrazine degradation
Organism: Scheffersomyces stipitis (strain ATCC 58785 / CBS 6054 / NBRC 10063 / NRRL Y-11545)
1 reaction and 1 gene.
The model assigns no subsystems; reactions are grouped by the KEGG pathway of their KEGG reaction, so a group may be only a fragment of its pathway. Arrows are two-way because the pipeline did not curate directions.

reaction | equation | compartment | EC | gene rule | PMID
urea-1-carboxylate amidohydrolase | 3 H(+) + urea-1-carboxylate + H2O ⇌ 2 CO(2) + 2 NH4(+) | intracellular | 3.5.1.54 | DUR1,2 [PICST_28452] | -